# Butanoate metabolism - Candidatus Karelsulcia muelleri PSPU
KEGG pathway smup00650
Organism: Candidatus Karelsulcia muelleri PSPU (Prokaryotes > Bacteria > Bacteroidota > Karelsulcia)
Derived from the reference map by orthology, which does not show that the pathway is active here.
Class: Metabolism > Carbohydrate metabolism

Reactions
  Pyruvate => (S)-2-Acetolactate. (S)-2-Acetolactate + CO2 <=> 2 Pyruvate (R00226, EC 2.2.1.6). Catalysed by acetolactate synthase I/II/III large subunit: ilvB (SMPSPU_287).
  Pyruvate => Acetyl-CoA. 2 Reduced ferredoxin + Acetyl-CoA + CO2 + 2 H+ <=> 2 Oxidized ferredoxin + Pyruvate + CoA (R01196, EC 1.2.7.11). Catalysed by 2-oxoglutarate/2-oxoacid ferredoxin oxidoreductase subunit alpha: korA (SMPSPU_172); 2-oxoglutarate/2-oxoacid ferredoxin oxidoreductase subunit beta: korB (SMPSPU_061).
